bin32.mdl (vicru93/Community-scale-metabolic-modelling-in-AD): Peptidoglycan biosynthesis
Organism: an organism or community that the file does not name
5 reactions and 7 genes.
The model file names no subsystems; reactions are grouped by the subsystem or pathway that their identifiers have in BiGG, VMH, KEGG or MetaCyc, so a group may be only a fragment of its pathway.

1. UDP-N-acetyl-D-glucosamine:N-acetyl-alpha-D-muramyl(oyl-L-Ala-gamma-D-Glu-L-Lys-D-Ala-D-Ala)-diphosphoundecaprenol 4-beta-N-acetylglucosaminlytransferase (rxn03933_c0), EC 2.4.1.227
   UDP-N-acetylglucosamine + MurAc(oyl-L-Ala-D-gamma-Glu-L-Lys-D-Ala-D-Ala)-diphospho- undecaprenol <=> UDP + Undecaprenyl-diphospho-N-acetylmuramoyl-(N-acetylglucosamine)-L-alanyl-gamma-D-glutamyl-L-lysyl-D-alanyl-D-alanine  (cytosol)
   Genes: bin32_IDBA_re-assembly_contigs.fa_assembly.RAST.CDS.112 and bin32_IDBA_re-assembly_contigs.fa_assembly.RAST.CDS.112_mRNA

2. UDP-N-acetylmuramoyl-L-alanyl-D-glutamyl-L-lysine:alanyl-D-alanine (rxn03141_c0), EC 6.3.2.10
   ATP + Ala-Ala + UDP-N-acetylmuramoyl-L-alanyl-gamma-D-glutamyl-L-lysine => ADP + Phosphate + H+ + UDPMurAc(oyl-L-Ala-D-gamma-Glu-L-Lys-D-Ala-D-Ala)  (cytosol)
   Genes: bin32_IDBA_re-assembly_contigs.fa_assembly.RAST.CDS.928 and bin32_IDBA_re-assembly_contigs.fa_assembly.RAST.CDS.645 and bin32_IDBA_re-assembly_contigs.fa_assembly.RAST.CDS.645_mRNA

3. Undecaprenyl-diphosphate phosphohydrolase (rxn03901_c0), EC 3.6.1.27
   H2O + Bactoprenyl diphosphate => Phosphate + 2 H+ + Undecaprenylphosphate  (cytosol)
   Genes: bin32_IDBA_re-assembly_contigs.fa_assembly.RAST.CDS.1349 and bin32_IDBA_re-assembly_contigs.fa_assembly.RAST.CDS.1349_mRNA

4. UDP-N-acetylmuramoyl-L-alanyl-gamma-D-glutamyl-meso-2,6-diaminopimeloyl-D-alanyl-D-alanine:undecaprenyl-phosphate phospho-N-acetylmuramoyl-pentapeptide-transferase (rxn03904_c0), EC 2.7.8.13
   Undecaprenylphosphate + UDP-N-acetylmuramoyl-L-alanyl-D-glutamyl-6-carboxy-L-lysyl-D-alanyl- D-alanine => UMP + Undecaprenyl-diphospho-N-acetylmuramoyl-L-alanyl-D-glutamyl-meso-2-6-diaminopimeloyl-D-alanyl-D-alanine  (cytosol)

5. UDP-N-acetyl-D-glucosamine:undecaprenyl-diphospho-N-acetylmuramoyl-L-alanyl-gamma-D-glutamyl-meso-2,6-diaminopimeloyl-D-alanyl-D-alanine 4-beta-N-acetylglucosaminlytransferase (rxn03408_c0), EC 2.4.1.227
   UDP-N-acetylglucosamine + Undecaprenyl-diphospho-N-acetylmuramoyl-L-alanyl-D-glutamyl-meso-2-6-diaminopimeloyl-D-alanyl-D-alanine <=> UDP + Undecaprenyl-diphospho-N-acetylmuramoyl--N-acetylglucosamine-L-ala-D-glu-meso-2-6-diaminopimeloyl-D-ala-D-ala  (cytosol)
   Genes: bin32_IDBA_re-assembly_contigs.fa_assembly.RAST.CDS.112 and bin32_IDBA_re-assembly_contigs.fa_assembly.RAST.CDS.112_mRNA